No description (dengxiao01/model_contorl): Tyrosine metabolism
Organism: Pseudomonas aeruginosa PAO1
3 reactions and 3 genes.
The model file names no subsystems; reactions are grouped by the subsystem or pathway that their identifiers have in BiGG, VMH, KEGG or MetaCyc, so a group may be only a fragment of its pathway.

1. mnxr100628, EC 1.13.11.5
   H(+) + 4-maleylacetoacetate <=> homogentisate + O2  (generic compartment 1)
   Genes: hmgA;PA2009

2. mnxr94843, EC 1.13.11.27
   CO2 + homogentisate <=> 3-(4-hydroxyphenyl)pyruvate + O2  (generic compartment 1)
   Genes: hpd;PA0865

3. mnxr101325, EC 5.2.1.2
   4-maleylacetoacetate <=> 4-fumarylacetoacetate  (generic compartment 1)
   Genes: maiA;PA2007